Reactions with no subsystem in Streptococcus agalactiae BSU96
Subsystem of AGORA2 Streptococcus agalactiae BSU96, a genome-scale metabolic model of Streptococcus agalactiae BSU96, version 2.01. It holds 14 reactions and 17 genes.

- ADP [cytosol] + 4 H+ [extracellular space] + phosphate [cytosol] => ATP [cytosol] + H2O [cytosol] + 3 H+ [cytosol]. ATP synthase (four protons for one ATP) (EC 3.6.3.14), encoded by SAG0105_RS120260 and SAG0105_RS120280 and unknown gene and SAG0105_RS120265 and unknown genes and SAG0105_RS120275 and unknown gene and SAG0105_RS120270.
- 2 H+ [cytosol] + 0.5 O2 [cytosol] + Ubiquinol-8 [cytosol] => H2O [cytosol] + 2 H+ [extracellular space] + Ubiquinone-8 [cytosol]. cytochrome oxidase bd (ubiquinol-8: 2 protons) (EC 1.10.3.14), encoded by 1154830.3.1427.peg or 1154830.3.1428.peg.
- H+ + NADH + Riboflavin => NAD+ + Reduced riboflavin in the cytosol. flavin reductase (NAD) (EC 1.5.1.36, 1.5.1.41), encoded by SAG0105_RS117055.
- Reduced ferredoxin + NADP+ <=> Oxidized ferredoxin + H+ + NADPH in the cytosol. ferredoxin oxidoreductase (EC 1.18.1.2), encoded by WP_001044158.1.
- Hydrogen [cytosol] + 2 H+ [cytosol] + Ubiquinone-8 [cytosol] => 2 H+ [extracellular space] + Ubiquinol-8 [cytosol]. hydrogenase (ubiquinone-8: 2 protons) (EC 1.12.99.6), encoded by unknown genes and (WP_000151500.1 or SAG0105_RS114475) and unknown genes.
- H+ + NADH + Ubiquinone-8 => NAD+ + Ubiquinol-8 in the cytosol. NADH dehydrogenase (ubiquinone-8 ) (EC 1.6.5.3), encoded by QOR44_RS08480 or SAG0105_RS114480 or SAG0105_RS119760 or QOR44_RS02615.
- 4.5 H+ [cytosol] + NADH [cytosol] + Ubiquinone-8 [cytosol] => 3.5 H+ [extracellular space] + NAD+ [cytosol] + Ubiquinol-8 [cytosol]. NADH dehydrogenase (ubiquinone-8 & 3.5 protons) (EC 1.6.5.3), encoded by nox.
- 2-Demethylmenaquinone 8 [cytosol] + 3.8 H+ [cytosol] + NADH [cytosol] => 2-Demethylmenaquinol 8 [cytosol] + 2.8 H+ [extracellular space] + NAD+ [cytosol]. NADH dehydrogenase (demethylmenaquinone-8 & 2.8 protons) (EC 1.6.5.3), encoded by nox.
- 2-Demethylmenaquinone 8 + H+ + NADH => 2-Demethylmenaquinol 8 + NAD+ in the cytosol. NADH dehydrogenase (demethylmenaquinone-8 & 0 protons) (EC 1.6.5.3), encoded by QOR44_RS08480 or SAG0105_RS114480 or SAG0105_RS119760 or QOR44_RS02615.
- Glycerol 3-phosphate + Chinone <=> Dihydroxyacetone phosphate + Hydroquinone in the cytosol. sn-glycerol 3-phosphate:quinone oxidoreductase, encoded by WP_000166107.1.
- 2 H+ [cytosol] + Menaquinol 8 [cytosol] + 0.5 O2 [cytosol] => H2O [cytosol] + 2 H+ [extracellular space] + Menaquinone 8 [cytosol]. cytochrome oxidase bd (menaquinol-8: 2 protons) (EC 1.10.3.12), encoded by 1154830.3.1427.peg or 1154830.3.1428.peg.
- H+ + Menaquinone 8 + NADH => Menaquinol 8 + NAD+ in the cytosol. NADH dehydrogenase (menaquinone-8 & 0 protons) (EC 1.6.5.3), encoded by SAG0105_RS119760 or QOR44_RS02615 or QOR44_RS08480 or SAG0105_RS114480.
- 3 H+ [cytosol] + Menaquinone 8 [cytosol] + NADH [cytosol] => 2 H+ [extracellular space] + Menaquinol 8 [cytosol] + NAD+ [cytosol]. NADH dehydrogenase (menaquinone-8 & 2 protons) (EC 1.6.5.3), encoded by nox.
- 0.0079397 10-Formyltetrahydrofolate + 0.0079397 2-Demethylmenaquinone 8 + 0.0079397 5-Methyltetrahydrofolate + 0.0079397 acyl carrier protein + 0.0018061 Peptidoglycan polymer (n subunits) + 0.0079397 Adenosylcobalamin + 0.0018061 Anteisoheptadecanoyllipoteichoic acid (n=24), linked, unsubstituted + 0.0018061 Anteisoheptadecanoyllipoteichoic acid (n=24), linked, N-acetyl-D-glucosamine + 0.0018061 Anteisoheptadecanoyllipoteichoic acid (n=24), linked, D-alanine substituted + 0.0018061 Anteisoheptadecanoyllipoteichoic acid (n=24), linked, glucose substituted + 0.26756 L-alanine + 0.0079397 S-Adenosyl-L-methionine + 0.1934 L-arginine + 0.14833 L-asparagine + 0.14833 L-aspartate + 41.2914 ATP + 0.0079397 calcium(2+) + 0.0079397 Chloride + 0.0085871 cardiolipin (tetraoctadecanoyl, n-C18:0) + 0.0085871 cardiolipin (14-methyl-hexadecanoyl, anteiso-C17) + 0.0085871 cardiolipin (15-methyl-hexadecanoyl, iso-C17) + 0.0079397 CoA + 0.0079397 Co2+ + 0.026124 CTP + 0.0079397 Cu2+ + 0.056954 L-cysteine + 0.01739 dATP + 0.0094877 dCTP + 0.0094877 dGTP + DNA replication + 0.01739 dTTP + 0.0079397 FAD + 0.0079397 Fe2+ + 0.0079397 Fe3+ + 0.261 L-glutamine + 0.261 L-glutamate + 0.40933 Glycine + 0.0018061 glycerol teichoic acid (n=45), linked, unsubstituted + 0.0018061 glycerol teichoic acid (n=45), linked, D-ala substituted + 0.0018061 glycerol teichoic acid (n=45), linked, glucose substituted + 0.0079397 Reduced glutathione + 0.042403 GTP + 41.257 H+ + 0.081948 L-histidine + 0.0018061 Isoheptadecanoyllipoteichoic acid (n=24), linked, unsubstituted + 0.0018061 Isoheptadecanoyllipoteichoic acid (n=24), linked, N-acetyl-D-glucosamine + 0.0018061 Isoheptadecanoyllipoteichoic acid (n=24), linked, D-alanine substituted + 0.0018061 Isoheptadecanoyllipoteichoic acid (n=24), linked, glucose substituted + 0.27043 L-isoleucine + 0.0079397 potassium + 0.34746 L-leucine + 0.3237 L-lysine + 0.1135 L-methionine + 0.0079397 magnesium + 0.0079397 Mn2+ + 0.0079397 Menaquinone 8 + 0.0079397 NAD+ + 0.0079397 NADP+ + 0.0085871 phosphatidylethanolamine (dioctadecanoyl, n-C18:0) + 0.0085871 Phosphatidylethanolamine (14-methyl-hexadecanoyl, anteiso-C17) + 0.0085871 Phosphatidylethanolamine (15-methyl-hexadecanoyl, iso-C17) + 0.0085871 Phosphatidylglycerol (dioctadecanoyl, n-C18:0) + 0.0085871 Phosphatidylglycerol (14-methyl-hexadecanoyl, anteiso-C17) + 0.0085871 Phosphatidylglycerol (15-methyl-hexadecanoyl, iso-C17) + 0.17619 L-phenylalanine + 0.0079397 Protoheme + 0.16103 L-proline + Protein biosynthesis + 0.0079397 Putrescine + 0.0079397 Pyridoxal 5-phosphate + 0.0079397 Ubiquinone-8 + 0.0079397 Riboflavin + RNA transcription + 0.21675 L-serine + 0.0079397 Siroheme + 0.0079397 sulfate + 0.0079397 Spermidine + 0.0018061 Stearoyllipoteichoic acid (n=24), linked, unsubstituted + 0.0018061 Stearoyllipoteichoic acid (n=24), linked, N-acetyl-D-glucosamine + 0.0018061 Stearoyllipoteichoic acid (n=24), linked, D-alanine substituted + 0.0018061 Stearoyllipoteichoic acid (n=24), linked, glucose substituted + 0.0018061 minor teichoic acid (acetylgalactosamine glucose phosphate, n=30) + 0.0079397 5,6,7,8-Tetrahydrofolate + 0.0079397 Thiamine diphosphate + 0.18684 L-threonine + 0.054496 L-tryptophan + 0.11104 L-tyrosine + 0.0018061 Undecaprenyl diphosphate + 0.028225 UTP + 0.30772 L-valine + 0.0079397 Zinc => 0.0072242 Peptidoglycan polymer (n-1 subunits) + 41.257 ADP + 0.0079397 apoprotein + Produced biomass + 0.0079397 Cobinamide + 0.0079397 5,6-Dimethylbenzimidazole + 45.354 H2O + 41.2491 phosphate + 0.1849 Diphosphate in the cytosol. bio1, no gene assigned.